Transport, extracellular in an organism or community that the file does not name
Subsystem of CL_bin_20_pep (JianfengLiu1/Biohydrogen_GEMs_iMeta), a genome-scale metabolic model of an organism or community that the file does not name. It holds 23 reactions and 6 genes.
The model file names no subsystems; reactions are grouped by the subsystem or pathway that their identifiers have in BiGG, VMH, KEGG or MetaCyc, so a group may be only a fragment of its pathway.

reaction | equation | compartment | EC | gene rule | PMID
Acetaldehyde reversible transport | Acetaldehyde [extracellular space] <=> Acetaldehyde [cytosol] | several | - | none (spontaneous) | -
L arganine reversible transport via proton symport | L-Arginine [extracellular space] + H+ [extracellular space] => L-Arginine [cytosol] + H+ [cytosol] | several | - | CL_bin_20_GM001013 | -
ARGtiDF | L-Arginine [extracellular space] <=> L-Arginine [cytosol] | several | - | CL_bin_20_GM001772 | -
Benzoate transport (diffusion) | Benzoate [extracellular space] <=> Benzoate [cytosol] | several | - | none (spontaneous) | -
CO2 transporter via diffusion | CO2 [extracellular space] <=> CO2 [cytosol] | several | - | none (spontaneous) | -
Iron  II  transport | Fe2+ [extracellular space] => Fe2+ [cytosol] | several | - | CL_bin_20_GM000611 or CL_bin_20_GM001514 | -
Glycoaldehydye reversible transport | Glycolaldehyde [extracellular space] <=> Glycolaldehyde [cytosol] | several | - | - | -
Glyoxylate transport | Glyoxylate [cytosol] <=> Glyoxylate [extracellular space] | several | - | - | -
Guanine transport | Guanine [extracellular space] <=> Guanine [cytosol] | several | - | - | -
H2O transport via diffusion | H2O [extracellular space] <=> H2O [cytosol] | several | - | none (spontaneous) | -
LYStiDF | L-Lysine [extracellular space] <=> L-Lysine [cytosol] | several | - | CL_bin_20_GM001772 | -
Nmntp | H+ [extracellular space] + NMN [extracellular space] => H+ [cytosol] + NMN [cytosol] | several | - | - | -
Ornithine transport via diffusion | Ornithine [extracellular space] <=> Ornithine [cytosol] | several | - | CL_bin_20_GM001772 | -
L-phenylalanine transport via diffusion (extracellular to cytosol) | L-Phenylalanine [extracellular space] <=> L-Phenylalanine [cytosol] | several | - | - | -
Phosphate reversible transport via symport | H+ [extracellular space] + Phosphate [extracellular space] => H+ [cytosol] + Phosphate [cytosol] | several | - | CL_bin_20_GM000518 | -
L proline reversible transport via proton symport | H+ [extracellular space] + L-Proline [extracellular space] => H+ [cytosol] + L-Proline [cytosol] | several | - | CL_bin_20_GM001817 | -
Spermidine transport in via proton antiport | H+ [extracellular space] + Spermidine [cytosol] => H+ [cytosol] + Spermidine [extracellular space] | several | - | - | -
Thymidine transport in via sodium symport | Sodium [extracellular space] + Thymidine [extracellular space] => Sodium [cytosol] + Thymidine [cytosol] | several | - | - | -
Uracil transport via facilated diffusion | Uracil [extracellular space] <=> Uracil [cytosol] | several | - | - | -
Urea transport via facilitate diffusion | Urea [extracellular space] <=> Urea [cytosol] | several | - | - | -
Sulfate transport via chloride countertransport (2:1) | Chloride [cytosol] + 2 Sulfate [extracellular space] => Chloride [extracellular space] + 2 Sulfate [cytosol] | several | - | - | -
Sulfate transport via sodium symport | 3 Sodium [extracellular space] + Sulfate [extracellular space] <=> 3 Sodium [cytosol] + Sulfate [cytosol] | several | - | - | -
Ferric iron updtake (oxidizing), plasma membrane | 4 Fe2+ [extracellular space] + 4 H+ [extracellular space] + O2 [extracellular space] => 4 Iron (Fe3+) [cytosol] + 2 H2O [extracellular space] | several | 1.16.3.1 | - | -